One subsystem of AGORA2 Escherichia coli O157 H7 str TW14359, a genome-scale metabolic model of Escherichia coli O157 H7 str TW14359, version 2.01: 3 reactions and 8 genes.

1. Superoxide Dismutase, EC 1.15.1.1
   2 H+ + 2 superoxide → Hydrogen peroxide + O2  (cytosol)
   Genes: ECSP_RS25825 or ECSP_RS11565 or (ECSP_RS11515 or ECSP_RS05855)

2. hydrogen peroxide reductase (thioredoxin), EC 1.11.1.7
   Hydrogen peroxide + Reduced thioredoxin → 2 H2O + Oxidized thioredoxin  (cytosol)
   Genes: ECSP_RS25110

3. Hydrogen-Peroxide:Hydrogen-Peroxide Oxidoreductase Ec:1.11.1.6
   2 Hydrogen peroxide → 2 H2O + O2  (cytosol)
   Genes: ECSP_RS26045 or ECSP_RS29025 or ECSP_RS11960

Genes: ECSP_RS25825, ECSP_RS11565, ECSP_RS11515, ECSP_RS05855, ECSP_RS25110, ECSP_RS26045, ECSP_RS29025, ECSP_RS11960

Subsystem: ROS detoxification